One subsystem of 1217694.0 (lanl/friendlyNets), a genome-scale metabolic model of Acinetobacter sp. CIP 64.2: 4 reactions and 4 genes.
The model file names no subsystems; reactions are grouped by the subsystem or pathway that their identifiers have in BiGG, VMH, KEGG or MetaCyc, so a group may be only a fragment of its pathway.

1. ammonium-hydroxide:NADP+ oxidoreductase, EC 1.6.6.-, 1.7.1.15, 1.7.1.4
   3 NADH + 5 H+ + Nitrite -> 2 H2O + 3 NAD + NH3  (cytosol)
   Genes: ENX15302.1 and (ENX15300.1 or ENX15301.1)

2. carbonate hydro-lyase (carbon-dioxide-forming), EC 4.2.1.1
   H+ + H2CO3 <-> H2O + CO2  (cytosol)
   Genes: ENX12287.1

3. Nitrite reductase (NAD(P)H), EC 1.7.1.4
   3 NADPH + 5 H+ + Nitrite -> 2 H2O + 3 NADP + NH3  (cytosol)
   Genes: ENX15300.1 or ENX15301.1

4. carbamate hydro-lyase, EC 3.5.1.110, 4.2.1.104
   Carbamate + 2 H+ -> CO2 + NH3  (cytosol)

Subsystem: Nitrogen metabolism